AGORA2 Helicobacter pylori Hp A 17: Arginine and proline metabolism
Organism: Helicobacter pylori Hp A 17
24 reactions and 32 genes.
Reactions are grouped by the subsystem they have in other AGORA2 strains.

- 1-Pyrroline-4-hydroxy-2-carboxylate + H2O + H+ <-> 2,5-Dioxopentanoate + Ammonium in the cytoplasm. 1-Pyrroline-4-hydroxy-2-carboxylate aminohydrolase (decyclizing) (EC 3.5.4.22), encoded by AYS14_RS07335.
- 5-Deoxyadenosine + H2O -> 5-deoxyribose + Adenine in the cytoplasm. 5-deoxyadenosine nuclosidase, no gene assigned.
- N(2)-acetyl-L-ornithine + Carbamoyl phosphate -> N-Acetyl-L-citrulline + phosphate in the cytoplasm. N-acetylornithine carbamoyltransferase (EC 2.1.3.9), encoded by WP_001239854.1 or AYS14_RS02175.
- S-Adenosyl-L-methionine + H+ -> S-Adenosylmethioninamine + CO2 in the cytoplasm. Adenosylmethionine Decarboxylase (EC 4.1.1.50), no gene assigned.
- 4-Guanidinobutanamide + H2O -> 4-Guanidinobutanoate + Ammonium in the cytoplasm. amidase (EC 3.5.1.4), encoded by AYS14_RS01870.
- 4-Aminobutanoate + L-arginine <-> 4-Guanidinobutanoate + Ornithine in the cytoplasm. L-Arginine:glycine amidinotransferase, encoded by AYS14_RS07390 or WP_001155106.1.
- 2-Oxoglutarate + Ornithine -> L-Glutamate 5-semialdehyde + L-glutamate in the cytoplasm. ornithine transaminase (EC 2.6.1.13), no gene assigned.
- H2O + 2-Phenylacetamide -> Ammonium + phenylacetate in the cytoplasm. amidase (EC 3.5.1.4), encoded by AYS14_RS01870.
- Acetamide + H2O -> Acetate + Ammonium in the cytoplasm. amidase (EC 3.5.1.4), encoded by AYS14_RS01870.
- Acrylamide + H2O -> acrylate + Ammonium in the cytoplasm. amidase (EC 3.5.1.4), encoded by AYS14_RS01870.
- L-arginine + H+ -> agmatinium(2+) + CO2 in the cytoplasm. arginine decarboxylase (EC 4.1.1.19), encoded by WP_001158589.1 or AYS14_RS05335.
- agmatinium(2+) + H2O -> N-Carbamoylputrescine + Ammonium in the cytoplasm. Agmantine deiminase (EC 3.5.3.12), encoded by AYS14_RS00645 or WP_000827186.1.
- creatinine + H2O + H+ <-> N-Methylhydantoin + Ammonium in the cytoplasm. Creatinine iminohydrolase, encoded by AYS14_RS04195 or WP_000825017.1 or AYS14_RS04205.
- 2-Oxoglutarate + erythro-4-hydroxy-L-glutamate(1-) -> 4-hydroxy-2-oxoglutarate(2-) + L-glutamate in the cytoplasm. L-Erythro-4-Hydroxyglutamate:2-Oxoglutarate Aminotransferase (EC 2.6.1.1), encoded by WP_001147062.1 or AYS14_RS03540.
- 4-hydroxy-2-oxoglutarate(2-) <-> glyoxylate + Pyruvate in the cytoplasm. 2-dehydro-3-deoxy-phosphogluconate aldolase (EC 4.1.2.14), encoded by (AYS14_RS05690 and AYS14_RS05690) or AYS14_RS05690.
- gamma-glutamyl-gamma-butyraldehyde + H2O + NADP+ <-> gamma-glutamyl-gamma aminobutyric acid + 2 H+ + NADPH in the cytoplasm. gamma-glutamyl-gamma aminobutyric acid dehydrogenase (EC 1.2.1.-), encoded by WP_000860854.1 or AYS14_RS06170.
- gamma-glutamyl-gamma-butyraldehyde + H2O + NAD+ <-> gamma-glutamyl-gamma aminobutyric acid + 2 H+ + NADH in the cytoplasm. Gamma-glutamyl-gamma aminobutyric acid dehydrogenase, NAD (EC 1.2.1.-), encoded by AYS14_RS06170 or WP_000860854.1.
- ATP + Reduced glutathione + Spermidine -> ADP + Glutathionylspermidine + H+ + phosphate in the cytoplasm. Glutathionylspermidine synthetase (EC 6.3.1.8), encoded by WP_001196109.1.
- 5-Methylthioadenosine + H2O -> 5-Methylthio-D-ribose + Adenine in the cytoplasm. methylthioadenosine nucleosidase (EC 3.2.2.16), no gene assigned.
- NADP+ + L-proline <-> 1-Pyrroline-5-carboxylate + 2 H+ + NADPH in the cytoplasm. L-ProlineNADP+ 5-oxidoreductase (EC 1.5.1.2), encoded by WP_000404506.1 or AYS14_RS06015.
- NAD+ + L-proline -> 1-Pyrroline-5-carboxylate + 2 H+ + NADH in the cytoplasm. L-ProlineNAD+ 5-Oxidoreductase (EC 1.5.1.2, 1.5.99.8), encoded by WP_000404506.1 or AYS14_RS06015.
- FAD + L-proline -> 1-Pyrroline-5-carboxylate + FADH2 + H+ in the cytoplasm. Proline Dehydrogenase (EC 1.5.-.-, 1.5.99.8), encoded by AYS14_RS00665.
- trans-4-hydroxy-L-proline + FAD <-> L-1-Pyrroline-3-hydroxy-5-carboxylate + FADH2 + H+ in the cytoplasm. Proline dehydrogenase (trans-4-Hydroxy-L-proline) (EC 1.5.99.8), encoded by AYS14_RS00665.
- H2O + 2 H+ + Urea -> CO2 + 2 Ammonium in the cytoplasm. urease (EC 3.5.1.5), encoded by (AYS14_RS00755 and AYS14_RS00755 and AYS14_RS00750) or ((AYS14_RS00740 or WP_000583025.1) and (WP_000238762.1 or AYS14_RS00730) and (WP_000357447.1 or AYS14_RS00735) and AYS14_RS00725) or AYS14_RS03970.

Genes: AYS14_RS07335, WP_001239854.1, AYS14_RS02175, AYS14_RS00645, WP_000827186.1, AYS14_RS01870, AYS14_RS07390, WP_001155106.1, WP_001158589.1, AYS14_RS05335, AYS14_RS04195, WP_000825017.1, AYS14_RS04205, AYS14_RS05690, WP_001147062.1, AYS14_RS03540, WP_000860854.1, AYS14_RS06170, WP_001196109.1, WP_000404506.1, AYS14_RS06015, AYS14_RS00665, AYS14_RS00755, AYS14_RS00750, AYS14_RS00740, WP_000583025.1, WP_000238762.1, AYS14_RS00730, WP_000357447.1, AYS14_RS00735, AYS14_RS00725, AYS14_RS03970